Cardiolipin Biosynthesis CL(i-14:0/a-13:0/i-14:0/i-17:0) (SMP0060985, PW061935)

Organism: Homo sapiens
Category: Disease

Summary:
Cardiolipin (CL) is an important component of the inner mitochondrial membrane where it constitutes about 20% of the total lipid composition. It is essential for the optimal function of numerous enzymes that are involved in mitochondrial energy metabolism. (Wikipedia) Cardiolipin biosynthesis occurs mainly in the mitochondria, but there also exists an alternative synthesis route for CDP-diacylglycerol that takes place in the endoplasmic reticulum. This second route may supplement this pathway. All membrane-localized enzymes are coloured dark green in the image. First, dihydroxyacetone phosphate (or glycerone phosphate) from glycolysis is used by the cytosolic enzyme glycerol-3-phosphate dehydrogenase [NAD(+)] to synthesize sn-glycerol 3-phosphate. Second, the mitochondrial outer membrane enzyme glycerol-3-phosphate acyltransferase esterifies an acyl-group to the sn-1 position of sn-glycerol 3-phosphate to form 1-acyl-sn-glycerol 3-phosphate (lysophosphatidic acid or LPA). Third, the enzyme 1-acyl-sn-glycerol-3-phosphate acyltransferase converts LPA into phosphatidic acid (PA or 1,2-diacyl-sn-glycerol 3-phosphate) by esterifying an acyl-group to the sn-2 position of the glycerol backbone. PA is then transferred to the inner mitochondrial membrane to continue cardiolipin synthesis. Fourth, magnesium-dependent phosphatidate cytidylyltransferase catalyzes the conversion of PA into CDP-diacylglycerol. Fifth, CDP-diacylglycerol--glycerol-3-phosphate 3-phosphatidyltransferase synthesizes phosphatidylglycerophosphate (PGP). Sixth, phosphatidylglycerophosphatase and protein-tyrosine phosphatase dephosphorylates PGP to form phosphatidylglycerol (PG). Last, cardiolipin synthase catalyzes the synthesis of cardiolipin by transferring a phosphatidyl group from a second CDP-diacylglycerol to PG. It requires a divalent metal cation cofactor. Newly synthesized cardiolipins undergo remodeling, a process carried out by the enzyme tafazzin. A mutated tafazzin gene disrupts this post-synthetic remodeling and causes Barth syndrome (BTHS), an X-linked human disease (PMID: 16973164). BTHS patients seem to lack acyl specificity and consequently, many potential cardiolipin species can exist (PMID: 16226238).

Reactions and transport:
1. NADH + Dihydroxyacetone phosphate + Hydrogen Ion => NAD + Glycerol 3-phosphate; catalyst: Glycerol-3-phosphate dehydrogenase [NAD(+)], cytoplasmic (GPD1)
2. Isotetradecanoyl-CoA + Glycerol 3-phosphate => Coenzyme A + LPA(i-14:0/0:0); catalyst: Glycerol-3-phosphate acyltransferase 1, mitochondrial (GPAM)
3. LPA(i-14:0/0:0) + Anteisotridecanoyl-CoA => Coenzyme A + PA(i-14:0/a-13:0); catalyst: 1-acyl-sn-glycerol-3-phosphate acyltransferase epsilon (AGPAT5)
4. Cytidine triphosphate + PA(i-14:0/a-13:0) => CDP-DG(i-14:0/a-13:0) + Pyrophosphate; catalyst: Phosphatidate cytidylyltransferase 2 (CDS2); EC 2.7.7.41
5. CDP-DG(i-14:0/a-13:0) + Glycerol 3-phosphate => Cytidine monophosphate + PGP(i-14:0/a-13:0); catalyst: CDP-diacylglycerol--glycerol-3-phosphate 3-phosphatidyltransferase, mitochondrial (PGS1); EC 2.7.8.5
6. Water + PGP(i-14:0/a-13:0) => PG(i-14:0/a-13:0) + Phosphate; catalyst: Phosphatidylglycerophosphatase and protein-tyrosine phosphatase 1 (PTPMT1)
7. CDP-DG(i-14:0/i-17:0) + PG(i-14:0/a-13:0) => Cytidine monophosphate + CL(i-14:0/a-13:0/i-14:0/i-17:0); catalyst: Cardiolipin synthase (CRLS1)

Linked pathways:
Glycolysis via Dihydroxyacetone phosphate

Proteins:
Phosphatidate cytidylyltransferase 2 (CDS2, O95674); Cardiolipin synthase (CRLS1, Q9UJA2); CDP-diacylglycerol--glycerol-3-phosphate 3-phosphatidyltransferase, mitochondrial (PGS1, Q32NB8); Glycerol-3-phosphate acyltransferase 1, mitochondrial (GPAM, Q9HCL2); Glycerol-3-phosphate dehydrogenase [NAD(+)], cytoplasmic (GPD1, P21695); Phosphatidylglycerophosphatase and protein-tyrosine phosphatase 1 (PTPMT1, Q8WUK0); 1-acyl-sn-glycerol-3-phosphate acyltransferase epsilon (AGPAT5, Q9NUQ2)

Metabolites:
Anteisotridecanoyl-CoA; CDP-DG(i-14:0/a-13:0); CDP-DG(i-14:0/i-17:0); CL(i-14:0/a-13:0/i-14:0/i-17:0); Coenzyme A; Cytidine monophosphate; Cytidine triphosphate; Dihydroxyacetone phosphate; Glycerol 3-phosphate; Hydrogen Ion; Isotetradecanoyl-CoA; LPA(i-14:0/0:0); NAD; NADH; PA(i-14:0/a-13:0); PG(i-14:0/a-13:0); PGP(i-14:0/a-13:0); Phosphate; Pyrophosphate; Water

References:
PMID 16678169, PMID 21173190, PMID 22409430, PMID 18238778, PMID 16460752, PMID 24549054, PMID 7772607, PMID 14702039, PMID 17974005